chorismate biosynthesis from 3-dehydroquinate in Pseudomonas putida KT2440
Subsystem of RA7 (SystemsBioinformatics/pub-data), a genome-scale metabolic model of Pseudomonas putida KT2440. It holds 4 reactions and 7 genes.

reaction | equation | compartment | EC | gene rule | PMID
2.5.1.19-RXN: 3-phosphoshikimate 1-carboxyvinyltransferase;5-enolpyruvoylshikimate-3-phosphate synthase | phosphoenolpyruvate + shikimate 3-phosphate <=> 5-enolpyruvoyl-shikimate 3-phosphate + phosphate | system | 2.5.1.19 | PP_1770 | -
CHORISMATE-SYNTHASE-RXN: chorismate synthase | 5-enolpyruvoyl-shikimate 3-phosphate => chorismate + phosphate | system | 4.2.3.5 | PP_1830 | -
3-DEHYDROQUINATE-DEHYDRATASE-RXN: dehydroquinate dehydratase;3-dehydroquinate dehydratase | 3-dehydroquinate <=> 3-dehydroshikimate + H2O | system | 4.2.1.10 | PP_0560 or PP_2407 or PP_3003 | -
SHIKIMATE-5-DEHYDROGENASE-RXN: shikimate dehydrogenase;shikimate 5-dehydrogenase | 3-dehydroshikimate + NADPH + H+ => NADP+ + shikimate | system | 1.1.1.25 | PP_0074 or PP_3002 | -

Genes: PP_1770, PP_0560, PP_2407, PP_3003, PP_1830, PP_0074, PP_3002